# Cardiolipin Biosynthesis CL(15:0/15:1(9Z)/15:0/15:1(11Z)) (PW011613)

Organism: Saccharomyces cerevisiae S288C
Source: YMDB

## Reactions of these enzymes among the pathway's metabolites
1. PA(15:0/15:1(9Z)) + Hydrogen Ion + Cytidine triphosphate => Pyrophosphate + CDP-DG(15:0/15:1(9Z)); enzyme: Phosphatidate cytidylyltransferase (CDS1), Phosphatidate cytidylyltransferase, mitochondrial (TAM41)
2. CDP-DG(15:0/15:1(9Z)) + Glycerol 3-phosphate => PGP(15:0/15:1(9Z)) + Hydrogen Ion + Cytidine monophosphate; enzyme: CDP-diacylglycerol--glycerol-3-phosphate 3-phosphatidyltransferase (PGS1)
3. PGP(15:0/15:1(9Z)) + Water => Phosphate + PG(15:0/15:1(9Z)); enzyme: Phosphatidylglycerophosphatase GEP4, mitochondrial (GEP4)
4. PG(15:0/15:1(9Z)) + CDP-DG(15:0/15:1(11Z)) => Cytidine monophosphate + Hydrogen Ion + CL(15:0/15:1(9Z)/15:0/15:1(11Z)); enzyme: Cardiolipin synthase (CRD1)
5. CL(15:0/15:1(9Z)/15:0/15:1(11Z)) => 1-MLCL(0:0/16:0/16:0/16:0); enzyme: Cld1p (N1P9W4)
6. 2-MLCL(16:0/16:0/16:0/0:0) => CL(15:0/15:1(9Z)/15:0/15:1(11Z)); enzyme: Taz1p (N1NWI7)

## Proteins
Probable 1-acyl-sn-glycerol-3-phosphate acyltransferase (SLC1, YDL052C, P33333); Glycerol-3-phosphate O-acyltransferase 1 (GPT1, YBL011W, P32784); Glycerol-3-phosphate O-acyltransferase 2 (GPT2, YKR067W, P36148); Lysophospholipid acyltransferase (ALE1, YOR175C, Q08548); CDP-diacylglycerol--glycerol-3-phosphate 3-phosphatidyltransferase (PGS1, YCL004W, P25578); Phosphatidate cytidylyltransferase (CDS1, YBR029C, P38221); Cardiolipin synthase (CRD1, YDL142C, Q07560); Lipase 5 (TGL5, YOR081C, Q12043); Lipase 4 (TGL4, YKR089C, P36165); Phosphatidylglycerophosphatase GEP4, mitochondrial (GEP4, YHR100C, P38812); Taz1p (N1NWI7); Cld1p (N1P9W4); Mitochondrial distribution and morphology protein 35 (MDM35, YKL053C-A, O60200); Mitochondrial distribution and morphology protein 10 (MDM10, YAL010C, P18409); Maintenance of mitochondrial morphology protein 1 (MMM1, YLL006W, P41800); Mitochondrial distribution and morphology protein 34 (MDM34, YGL219C, P53083); Phosphatidate cytidylyltransferase, mitochondrial (TAM41, YGR046W, P53230); Protein UPS1, mitochondrial (UPS1, YLR193C, Q05776); Lysophosphatidic acid:oleoyl-CoA acyltransferase 1 (LOA1, YPR139C, Q06508); Mitochondrial distribution and morphology protein 12 (MDM12, YOL009C, Q92328)

## Metabolites
Coenzyme A; Glycerol 3-phosphate; Pyrophosphate; LPA(16:0/0:0); Cytidine triphosphate; Palmityl-CoA; Dihydroxyacetone phosphate; Cytidine monophosphate; NADPH; NADP; hexadec-2-enoyl-CoA; palmitoyl-CoA; hydron; water; phosphate; PA(16:0/16:1(9Z)); CL(15:0/15:1(9Z)/15:0/15:1(11Z)); 1-MLCL(0:0/16:0/16:0/16:0); 2-MLCL(16:0/16:0/16:0/0:0); CDP-DG(15:0/15:1(11Z)); CDP-DG(15:0/15:1(9Z)); PA(15:0/15:1(9Z)); PGP(15:0/15:1(9Z)); PG(15:0/15:1(9Z)); Glycerone phosphate